Terpenoid backbone biosynthesis in Bacteroides sp. 2_1_7
Subsystem of AGORA 1.03 Bacteroides sp. 2_1_7, a genome-scale metabolic model of Bacteroides sp. 2_1_7. It holds 10 reactions and 8 genes.

1. 1-deoxy-D-xylulose 5-phosphate synthase (DXPS), EC 2.2.1.7
   Glyceraldehyde 3-phosphate + H+ + pyruvate → CO2 + 1-deoxy-D-xylulose 5-phosphate  (cytosol)
   Genes: 457388.5.peg.3507

2. 1-deoxy-D-xylulose reductoisomerase, reversible (DXPRIr)
   1-deoxy-D-xylulose 5-phosphate + H+ + NADPH ⇌ 2-C-methyl-D-erythritol 4-phosphate + NADP+  (cytosol)
   Genes: 457388.5.peg.2898

3. 2-C-methyl-D-erythritol 4-phosphate cytidylyltransferase (MEPCT), EC 2.7.7.60
   2-C-methyl-D-erythritol 4-phosphate + CTP + H+ → 4-(cytidine 5-diphospho)-2-C-methyl-D-erythritol + Diphosphate  (cytosol)
   Genes: 457388.5.peg.3546 or 457388.5.peg.660

4. 4-(cytidine 5-diphospho)-2-C-methyl-D-erythritol kinase (CDPMEK), EC 2.7.1.148
   4-(cytidine 5-diphospho)-2-C-methyl-D-erythritol + ATP → 2-phospho-4-(cytidine 5-diphospho)-2-C-methyl-D-erythritol + ADP + H+  (cytosol)
   Genes: 457388.5.peg.1672

5. 2-C-methyl-D-erythritol 2,4-cyclodiphosphate synthase (MECDPS), EC 4.6.1.12
   2-phospho-4-(cytidine 5-diphospho)-2-C-methyl-D-erythritol → 2-C-methyl-D-erythritol 2,4-cyclodiphosphate + CMP  (cytosol)
   Genes: 457388.5.peg.3417

6. 2C-methyl-D-erythritol 2,4 cyclodiphosphate dehydratase (MECDPDH2)
   2-C-methyl-D-erythritol 2,4-cyclodiphosphate + NADH → 1-hydroxy-2-methyl-2-(E)-butenyl 4-diphosphate + H2O + NAD+  (cytosol)
   Genes: 457388.5.peg.356

7. 1-hydroxy-2-methyl-2-(E)-butenyl 4-diphosphate reductase (dmpp) (DMPPS), EC 1.17.1.2
   1-hydroxy-2-methyl-2-(E)-butenyl 4-diphosphate + H+ + NADH → Dimethylallyl diphosphate + H2O + NAD+  (cytosol)
   Genes: 457388.5.peg.736

8. 4-hydroxy-3-methylbut-2-enyl diphosphate reductase (NADP), reversible (DMPPS2r)
   1-hydroxy-2-methyl-2-(E)-butenyl 4-diphosphate + H+ + NADPH ⇌ Dimethylallyl diphosphate + H2O + NADP+  (cytosol)
   Genes: 457388.5.peg.736

9. 1-hydroxy-2-methyl-2-(E)-butenyl 4-diphosphate reductase (ipdp) (IPDPS), EC 1.17.1.2
   1-hydroxy-2-methyl-2-(E)-butenyl 4-diphosphate + H+ + NADH → H2O + Isopentenyl diphosphate + NAD+  (cytosol)
   Genes: 457388.5.peg.736

10. isopentenyl-diphosphateNAD(P)+ oxidoreductase (IPDPS2)
   1-hydroxy-2-methyl-2-(E)-butenyl 4-diphosphate + H+ + NADPH → H2O + Isopentenyl diphosphate + NADP+  (cytosol)
   Genes: 457388.5.peg.736

Genes: 457388.5.peg.1672, 457388.5.peg.736, 457388.5.peg.2898, 457388.5.peg.3507, 457388.5.peg.356, 457388.5.peg.3417, 457388.5.peg.3546, 457388.5.peg.660